One subsystem of BO (cumbof/muODE), a genome-scale metabolic model of an organism or community that the file does not name: 7 reactions and 6 genes.

1. L-cystathionine cysteine-lyase (deaminating; 2-oxobutanoate-forming), EC 4.4.1.1, 4.4.1.28
   H2O + Cystathionine → NH3 + 2-Oxobutyrate + L-Cysteine  (cytosol)
   Genes: CP012938_1_1405 or CP012938_1_1546 or CP012938_1_1906 or CP012938_1_2089 or CP012938_1_2333 or CP012938_1_4319

2. L-Cysteine hydrogen-sulfide-lyase (deaminating; pyruvate-forming), EC 4.4.1.1, 4.4.1.28
   H2O + L-Cysteine → Pyruvate + H+ + NH3 + H2S  (cytosol)
   Genes: CP012938_1_1405 or CP012938_1_1546 or CP012938_1_1906 or CP012938_1_2089 or CP012938_1_2333 or CP012938_1_4319

3. L-Cystine L-Cysteine-lyase (deaminating), EC 4.4.1.1, 4.4.1.28
   H2O + L-Cystine ⇌ Pyruvate + NH3 + Thiocysteine  (cytosol)
   Genes: CP012938_1_1405 or CP012938_1_1546 or CP012938_1_1906 or CP012938_1_2089 or CP012938_1_2333 or CP012938_1_4319

4. Selenomethionine methanethiol-lyase (deaminating), EC 4.4.1.1, 4.4.1.28
   H2O + Selenomethionine ⇌ NH3 + 2-Oxobutyrate + Methaneselenol  (cytosol)
   Genes: CP012938_1_1405 or CP012938_1_1546 or CP012938_1_1906 or CP012938_1_2089 or CP012938_1_2333 or CP012938_1_4319

5. Selenocystathionine Lysteine-lyase (deaminating), EC 4.4.1.1, 4.4.1.28
   H2O + Selenocystathionine ⇌ NH3 + 2-Oxobutyrate + Selenocysteine  (cytosol)
   Genes: CP012938_1_1405 or CP012938_1_1546 or CP012938_1_1906 or CP012938_1_2089 or CP012938_1_2333 or CP012938_1_4319

6. 2-Aminobut-2-enoate aminohydrolase (spontaneous), EC 4.4.1.1, 4.4.1.28
   H2O + 2-Aminobut-2-enoate → NH3 + 2-Oxobutyrate  (cytosol)
   Genes: CP012938_1_1405 or CP012938_1_1546 or CP012938_1_1906 or CP012938_1_2089 or CP012938_1_2333 or CP012938_1_4319

7. 2-iminopropanoate deaminase, EC 3.5.99.10
   H2O + 2-iminiopropanoate → Pyruvate + NH3  (cytosol)

Subsystem: L-cysteine degradation II